Glycolysis/gluconeogenesis in Pseudomonas aeruginosa PGPR2
Subsystem of AGORA2 Pseudomonas aeruginosa PGPR2, a genome-scale metabolic model of Pseudomonas aeruginosa PGPR2, version 2.01. It holds 26 reactions and 40 genes.
Reactions are grouped by the subsystem they have in other AGORA2 strains.

- Ethanol + NAD+ <=> Acetaldehyde + H+ + NADH in the cytoplasm. alcohol dehydrogenase (ethanol) (EC 1.1.1.1, 1.1.1.71), encoded by PGPR2_16205 or PGPR2_22090 or PGPR2_31035 or PGPR2_17945 or PGPR2_29585 or PGPR2_17355.
- Acetaldehyde + H2O + NAD+ => Acetate + 2 H+ + NADH in the cytoplasm. Aldehyde Dehydrogenase (Acetaldehyde, NAD) (EC 1.2.1.3, 1.2.1.5), encoded by PGPR2_06555 or PGPR2_00975 or PGPR2_03345 or PGPR2_30420 or PGPR2_04105 or PGPR2_06075 or PGPR2_17975.
- Acetate + ATP + CoA => Acetyl-CoA + AMP + Diphosphate in the cytoplasm. Acetyl Coenzyme A Synthetase (EC 6.2.1.1), encoded by PGPR2_27270.
- S-Acetyldihydrolipoamide + CoA <=> Acetyl-CoA + dihydrolipoamide in the cytoplasm. pyruvate dehydrogenase (dihydrolipoamide) reversible (EC 2.3.1.12), encoded by PGPR2_28735.
- dihydrolipoamide + NAD+ => H+ + lipoamide + NADH in the cytoplasm. pyruvate dehydrogenase (dihydrolipoamide dehydrogenase) (EC 1.8.1.4), encoded by PGPR2_16330 or PGPR2_27790 or PGPR2_20020.
- D-Glyceraldehyde + H2O + NAD+ => D-glycerate + 2 H+ + NADH in the cytoplasm. aldehyde dehydrogenase D glyceraldehyde NAD, encoded by PGPR2_30420 or PGPR2_04105 or PGPR2_17975 or PGPR2_06075 or PGPR2_06555 or PGPR2_03345 or PGPR2_00975.
- D-Glycerate 2-phosphate <=> H2O + Phosphoenolpyruvate in the cytoplasm. Enolase (EC 4.2.1.11), encoded by 1328315.3.1364_3.peg.
- ADP + H+ + Phosphoenolpyruvate => ATP + Pyruvate in the cytoplasm. Pyruvate Kinase (EC 2.7.1.40), encoded by 1328315.3.3922_36.peg or 1328315.3.3923_36.peg or 1328315.3.4857_36.peg.
- L-lactate + NAD+ <=> H+ + NADH + Pyruvate in the cytoplasm. L-Lactate Dehydrogenase (EC 1.1.1.27), encoded by PGPR2_27470.
- ATP + H2O + Pyruvate => AMP + 2 H+ + Phosphoenolpyruvate + phosphate in the cytoplasm. phosphoenolpyruvate synthase (EC 2.7.9.2), encoded by PGPR2_19075.
- beta D-glucose <=> D-glucose in the cytoplasm. aldose 1-epimerase (glucose), reversible (EC 5.1.3.3), encoded by PGPR2_31010 or PGPR2_10710.
- ATP + D-glucose => ADP + D-Glucose 6-phosphate + H+ in the cytoplasm. Hexokinase (D-Glucose:ATP) (EC 2.7.1.1, 2.7.1.2), encoded by PGPR2_10665.
- D-Glucose 6-phosphate <=> beta-D-glucose 6-phosphate in the cytoplasm. alpha-D-Glucose 6-phosphate ketol-isomerase (EC 5.3.1.9), encoded by PGPR2_27265.
- beta-D-glucose 6-phosphate <=> D-Fructose 6-phosphate in the cytoplasm. beta-D-Glucose 6-phosphate ketol-isomerase (EC 5.3.1.9), encoded by PGPR2_27265.
- ATP + D-Fructose 6-phosphate => ADP + D-Fructose 1,6-bisphosphate + H+ in the cytoplasm. Phosphofructokinase (EC 2.7.1.11), no gene assigned.
- D-Fructose 1,6-bisphosphate <=> Dihydroxyacetone phosphate + Glyceraldehyde 3-phosphate in the cytoplasm. Fructose-Bisphosphate Aldolase (EC 4.1.2.13), encoded by 1328315.3.614_5.peg.
- Dihydroxyacetone phosphate <=> Glyceraldehyde 3-phosphate in the cytoplasm. Triose-Phosphate Isomerase (EC 5.3.1.1), encoded by 1328315.3.5427_45.peg.
- Glyceraldehyde 3-phosphate + NAD+ + phosphate <=> 3-Phospho-D-glyceroyl phosphate + H+ + NADH in the cytoplasm. Glyceraldehyde-3-Phosphate Dehydrogenase (EC 1.2.1.12, 1.2.1.59), encoded by 1328315.3.1835_11.peg or 1328315.3.2947_13.peg or 1328315.3.6067_11.peg.
- 3-Phospho-D-glyceroyl phosphate + H2O => 3-Phospho-D-glycerate + H+ + phosphate in the cytoplasm. Acylphosphatase (EC 3.6.1.7), encoded by PGPR2_23070.
- 3-Phospho-D-glycerate + ATP <=> 3-Phospho-D-glyceroyl phosphate + ADP in the cytoplasm. Phosphoglycerate Kinase (EC 2.7.2.3), encoded by 1328315.3.611_30.peg.
- Glyceraldehyde 3-phosphate + NADP+ + phosphate <=> 3-Phospho-D-glyceroyl phosphate + H+ + NADPH in the cytoplasm. D-Glyceraldehyde-3-phosphate:NADP+ oxidoreductase(phosphorylating) (EC 1.2.1.13, 1.2.1.59), encoded by 1328315.3.2037_15.peg or 1328315.3.2947_13.peg.
- D-Glycerate 2-phosphate <=> 3-Phospho-D-glycerate in the cytoplasm. Phosphoglycerate Mutase (EC 5.4.2.1, 5.4.2.11, 5.4.2.12), encoded by 1328315.3.5867_34.peg.
- D-Fructose 1,6-bisphosphate + H2O => D-Fructose 6-phosphate + phosphate in the cytoplasm. Fructose-Bisphosphatase (EC 3.1.3.11), encoded by 1328315.3.5843_8.peg.
- D-Glucose 6-phosphate <=> D-Fructose 6-phosphate in the cytoplasm. Glucose-6-Phosphate Isomerase (EC 5.3.1.9), encoded by 1328315.3.5409_27.peg.
- D-Glucose 1-phosphate <=> D-Glucose 6-phosphate in the cytoplasm. Phosphoglucomutase (EC 5.4.2.2, 5.4.2.5, 5.4.2.8), encoded by PGPR2_30470.
- ATP + beta D-glucose => ADP + beta-D-glucose 6-phosphate + H+ in the cytoplasm. ATPD-glucose 6-phosphotransferase (EC 2.7.1.1), encoded by PGPR2_10665.

Genes: PGPR2_27270, PGPR2_23070, PGPR2_16205, PGPR2_22090, PGPR2_31035, PGPR2_17945, PGPR2_29585, PGPR2_17355, PGPR2_06555, PGPR2_00975, PGPR2_03345, PGPR2_30420, PGPR2_04105, PGPR2_06075, PGPR2_17975, 1328315.3.1364_3.peg, 1328315.3.614_5.peg, 1328315.3.5843_8.peg, PGPR2_27265, PGPR2_31010, PGPR2_10710, 1328315.3.1835_11.peg, 1328315.3.2947_13.peg, 1328315.3.6067_11.peg, 1328315.3.2037_15.peg, PGPR2_10665, PGPR2_27470, PGPR2_28735, PGPR2_16330, PGPR2_27790, PGPR2_20020, 1328315.3.5409_27.peg, 1328315.3.611_30.peg, 1328315.3.5867_34.peg, PGPR2_30470, PGPR2_19075, 1328315.3.3922_36.peg, 1328315.3.3923_36.peg, 1328315.3.4857_36.peg, 1328315.3.5427_45.peg